# Peptidoglycan biosynthesis - Shewanella sp. YLB-09
KEGG pathway shey00550
Organism: Shewanella sp. YLB-09 (Prokaryotes > Bacteria > other Gammaproteobacteria > Shewanella)
Genes are placed on KEGG's reference pathway by orthology. The organism may not use every step.
Only part of this genome's gene assignments is listed here.
Class: Metabolism > Glycan biosynthesis and metabolism

Peptidoglycan is a macromolecule made of long aminosugar strands cross-linked by short peptides. It forms the cell wall in bacteria surrounding the cytoplasmic membrane. The glycan strands are typically comprised of repeating N-acetylglucosamine (GlcNAc) and N-acetylmuramic acid (MurNAc) disaccharides. Each MurNAc is linked to a peptide of three to five amino acid residues. Disaccharide subunits are first assembled on the cytoplasmic side of the bacterial membrane on a polyisoprenoid anchor (lipid I and II). Polymerization of disaccharide subunits by transglycosylases and cross-linking of glycan strands by transpeptidases occur on the other side of the membrane. Bacterial cell wall biosynthesis inhibitors form a major class of antibiotics.

Reactions
  UDP-N-acetyl-alpha-D-glucosamine => UDP-N-acetyl-3-(1-carboxyvinyl)-D-glucosamine. Phosphoenolpyruvate + UDP-N-acetyl-alpha-D-glucosamine <=> UDP-N-acetyl-3-(1-carboxyvinyl)-D-glucosamine + Orthophosphate (R00660, EC 2.5.1.7). Catalysed by UDP-N-acetylglucosamine 1-carboxyvinyltransferase: murA (FS418_23295).

Other genes on the map
  ftsW (FS418_01775): peptidoglycan glycosyltransferase [K03588; EC 2.4.99.28]
  ftsW (FS418_03385): peptidoglycan glycosyltransferase [K03588; EC 2.4.99.28]
  rodA (FS418_20730): peptidoglycan glycosyltransferase [K05837; EC 2.4.99.28]
